The Consensus Genome-Scale Metabolic Model of Yeast (SysBioChalmers/MESBcourse): Aminoacyl-tRNA biosynthesis
Organism: an organism or community that the file does not name
36 reactions and 38 genes.

- ATP + L-alanine + tRNA(Ala) => Ala-tRNA(Ala) + AMP + diphosphate in the cytoplasm. alanyl-tRNA synthetase (EC 6.1.1.7), encoded by COBRAProtein833. PMID 7761427. KEGG R03038.
- 4-guanidinobutanamide + H2O => 4-guanidinobutanoic acid + ammonium in the cytoplasm. amidase (EC 6.3.5.7), encoded by COBRAProtein968 or COBRAProtein708.
- ATP + L-arginine + tRNA(Arg) => AMP + Arg-tRNA(Arg) + diphosphate in the cytoplasm. arginyl-tRNA synthetase (EC 6.1.1.19), encoded by COBRAProtein203. KEGG R03646.
- ATP + L-arginine + tRNA(Arg) => AMP + Arg-tRNA(Arg) + diphosphate in the mitochondrion. arginyl-tRNA synthetase (EC 6.1.1.19), encoded by COBRAProtein411. KEGG R03646.
- ATP + L-asparagine + tRNA(Asn) => AMP + Asn-tRNA(Asn) + diphosphate in the cytoplasm. Asparaginyl-tRNA synthetase (EC 6.1.1.22), encoded by COBRAProtein397. PMID 9605503. KEGG R03648.
- ATP + L-asparagine + tRNA(Asn) => AMP + Asn-tRNA(Asn) + diphosphate in the mitochondrion. asparaginyl-tRNA synthetase, miotchondrial (EC 6.1.1.22), encoded by COBRAProtein112. PMID 9605503. KEGG R03648.
- ATP + L-aspartate + tRNA(Asp) => AMP + Asp-tRNA(Asp) + diphosphate in the cytoplasm. Aspartyl-tRNA synthetase (EC 6.1.1.12), encoded by COBRAProtein573. PMID 3902099. KEGG R05577.
- ATP + L-aspartate + tRNA(Asp) => AMP + Asp-tRNA(Asp) + diphosphate in the mitochondrion. Aspartyl-tRNA synthetase (EC 6.1.1.12), encoded by COBRAProtein856. PMID 2668951. KEGG R05577.
- ATP + L-cysteine + tRNA(Cys) => AMP + Cys-tRNA(Cys) + diphosphate in the cytoplasm. cysteinyl-tRNA synthetase (EC 6.1.1.16), encoded by COBRAProtein737. PMID 9523015. KEGG R03650.
- ATP + L-glutamine + tRNA(Gln) => AMP + diphosphate + Gln-tRNA(Gln) in the cytoplasm. glutaminyl-tRNA synthetase (EC 6.1.1.18), encoded by COBRAProtein809. PMID 2991203. KEGG R03652.
- ATP + L-glutamate + tRNA(Glu) => AMP + diphosphate + Glu-tRNA(Glu) in the cytoplasm. glutamyl-tRNA synthetase (EC 6.1.1.17), encoded by COBRAProtein331. KEGG R05578.
- ATP + L-glutamate + tRNA(Glu) => AMP + diphosphate + Glu-tRNA(Glu) in the mitochondrion. glutamyl-tRNA synthetase (EC 6.1.1.17), encoded by COBRAProtein765. PMID 7607232. KEGG R05578.
- ATP + L-glycine + tRNA(Gly) => AMP + diphosphate + Gly-tRNA(Gly) in the cytoplasm. glycyl-tRNA synthetase (EC 6.1.1.14), encoded by COBRAProtein62 or COBRAProtein895. PMID 10874035. KEGG R03654.
- ATP + L-histidine + tRNA(His) => AMP + diphosphate + His-tRNA(His) in the cytoplasm. histidyl-tRNA synthetase (EC 6.1.1.21), encoded by COBRAProtein887. PMID 1459448. KEGG R03655.
- ATP + L-histidine + tRNA(His) => AMP + diphosphate + His-tRNA(His) in the mitochondrion. histidyl-tRNA synthetase (EC 6.1.1.21), encoded by COBRAProtein887. PMID 1459448. KEGG R03655.
- ATP + L-isoleucine + tRNA(Ile) => AMP + diphosphate + Ile-tRNA(Ile) in the cytoplasm. isoleucyl-tRNA synthetase (EC 6.1.1.5), encoded by COBRAProtein29. PMID 7619074. KEGG R03656.
- ATP + L-isoleucine + tRNA(Ile) => AMP + diphosphate + Ile-tRNA(Ile) in the mitochondrion. isoleucyl-tRNA synthetase (EC 6.1.1.5), encoded by COBRAProtein845. PMID 7607232. KEGG R03656.
- ATP + L-leucine + tRNA(Leu) => AMP + diphosphate + Leu-tRNA(Leu) in the cytoplasm. leucyl-tRNA synthetase (EC 6.1.1.4), encoded by COBRAProtein863. PMID 9742237. KEGG R03657.
- ATP + L-leucine + tRNA(Leu) => AMP + diphosphate + Leu-tRNA(Leu) in the mitochondrion. leucyl-tRNA synthetase (EC 6.1.1.4), encoded by COBRAProtein640. PMID 1990003. KEGG R03657.
- ATP + L-lysine + tRNA(Lys) => AMP + diphosphate + Lys-tRNA(Lys) in the cytoplasm. lysyl-tRNA synthetase (EC 6.1.1.6), encoded by COBRAProtein163. PMID 2903861. KEGG R03658.
- ATP + L-lysine + tRNA(Lys) => AMP + diphosphate + Lys-tRNA(Lys) in the mitochondrion. lysyl-tRNA synthetase (EC 6.1.1.6), encoded by COBRAProtein723. PMID 2016746. KEGG R03658.
- ATP + L-methionine + tRNA(Met) => AMP + diphosphate + Met-tRNA(Met) in the cytoplasm. methionyl-tRNA synthetase (EC 6.1.1.10), encoded by COBRAProtein379. PMID 6304034. KEGG R03659.
- ATP + L-methionine + tRNA(Met) => AMP + diphosphate + Met-tRNA(Met) in the mitochondrion. methionyl-tRNA synthetase (EC 6.1.1.10), encoded by COBRAProtein356. PMID 2645139. KEGG R03659.
- 10-formyl-THF + Met-tRNA(Met) => fMet-tRNA(fMet) + H+ + THF in the mitochondrion. methionyl-tRNA formyltransferase (EC 2.1.2.9), encoded by COBRAProtein20. KEGG R03940.
- ATP + L-phenylalanine + tRNA(Phe) => AMP + diphosphate + Phe-tRNA(Phe) in the cytoplasm. phenylalanyl-tRNA synthetase (EC 6.1.1.20), encoded by COBRAProtein291 and COBRAProtein593. PMID 3049607. KEGG R03660.
- ATP + L-phenylalanine + tRNA(Phe) => AMP + diphosphate + Phe-tRNA(Phe) in the mitochondrion. phenylalanyl-tRNA synthetase (EC 6.1.1.20), encoded by COBRAProtein890. PMID 3029120. KEGG R03660.
- ATP + L-proline + tRNA(Pro) => AMP + diphosphate + H+ + Pro-tRNA(Pro) in the cytoplasm. prolyl-tRNA synthetase (EC 6.1.1.15), encoded by COBRAProtein398. KEGG R03661.
- ATP + L-serine + tRNA(Ser) => AMP + diphosphate + Ser-tRNA(Ser) in the cytoplasm. seryl-tRNA synthetase (EC 6.1.1.11), encoded by COBRAProtein161 or COBRAProtein395. PMID 3031581. KEGG R03662.
- ATP + L-threonine + tRNA(Thr) => AMP + diphosphate + Thr-tRNA(Thr) in the cytoplasm. threonyl-tRNA synthetase (EC 6.1.1.3), encoded by COBRAProtein438. PMID 2995918. KEGG R03663.
- ATP + L-threonine + tRNA(Thr) => AMP + diphosphate + Thr-tRNA(Thr) in the mitochondrion. threonyl-tRNA synthetase (EC 6.1.1.3), encoded by COBRAProtein552. PMID 2999113. KEGG R03663.
- ATP + L-tryptophan + tRNA(Trp) => AMP + diphosphate + Trp-tRNA(Trp) in the cytoplasm. tryptophanyl-tRNA synthetase (EC 6.1.1.2), encoded by COBRAProtein778. PMID 9046085. KEGG R03664.
- ATP + L-tryptophan + tRNA(Trp) => AMP + diphosphate + Trp-tRNA(Trp) in the mitochondrion. tryptophanyl-tRNA synthetase (EC 6.1.1.2), encoded by COBRAProtein190. PMID 2999114. KEGG R03664.
- ATP + L-tyrosine + tRNA(Tyr) => AMP + diphosphate + Tyr-tRNA(Tyr) in the cytoplasm. tyrosyl-tRNA synthetase (EC 6.1.1.1), encoded by COBRAProtein361. PMID 8509419. KEGG R02918.
- ATP + L-tyrosine + tRNA(Tyr) => AMP + diphosphate + Tyr-tRNA(Tyr) in the mitochondrion. tyrosyl-tRNA synthetase (EC 6.1.1.1), encoded by COBRAProtein855. PMID 3315228. KEGG R02918.
- ATP + L-valine + tRNA(Val) => AMP + diphosphate + Val-tRNA(Val) in the cytoplasm. valyl-tRNA synthetase (EC 6.1.1.9), encoded by COBRAProtein346. PMID 3294828. KEGG R03665.
- ATP + L-valine + tRNA(Val) => AMP + diphosphate + Val-tRNA(Val) in the mitochondrion. valyl-tRNA synthetase (EC 6.1.1.9), encoded by COBRAProtein346. PMID 3294828. KEGG R03665.

Genes: COBRAProtein833, COBRAProtein968, COBRAProtein708, COBRAProtein203, COBRAProtein411, COBRAProtein397, COBRAProtein112, COBRAProtein573, COBRAProtein856, COBRAProtein737, COBRAProtein809, COBRAProtein331, COBRAProtein765, COBRAProtein62, COBRAProtein895, COBRAProtein887, COBRAProtein29, COBRAProtein845, COBRAProtein863, COBRAProtein640, COBRAProtein163, COBRAProtein723, COBRAProtein20, COBRAProtein379, COBRAProtein356, COBRAProtein291, COBRAProtein593, COBRAProtein890, COBRAProtein398, COBRAProtein161, COBRAProtein395, COBRAProtein438, COBRAProtein552, COBRAProtein778, COBRAProtein190, COBRAProtein361, COBRAProtein855, COBRAProtein346